Model Exported from COBRA Toolbox (hongzhonglu/yeast_GEM_multi_omics_analysis), a genome-scale metabolic model of Saccharomyces cerevisiae S288C: subsystems with one or two reactions

Biotin metabolism
1. 8-amino-7-oxononanoate synthase
   H+ + L-alanine + pimeloyl-CoA -> 8-amino-7-oxononanoate + CO2 + CoA  (cytoplasm)
   Note: model.S(601,77) curated (PR #222)
2. adenosylmethionine-8-amino-7-oxononanoate transaminase
   8-amino-7-oxononanoate + S-adenosyl-L-methionine <-> 7,8-diaminononanoate + S-adenosyl-4-methylthio-2-oxobutanoate  (cytoplasm)
   Genes: BIO3 [YNR058W]

Fatty acid degradation
1. acetyl-CoA C-acetyltransferase
   2 acetyl-CoA <-> acetoacetyl-CoA + CoA  (cytoplasm)
   Genes: ERG10 [YPL028W]
2. acetyl-CoA C-acetyltransferase
   2 acetyl-CoA <-> acetoacetyl-CoA + CoA  (cytoplasm)
   Genes: ERG10 [YPL028W]

Glycosylphosphatidylinositol (gpi)-anchor biosynthesis
1. acylation of GPI inositol at 2 position, GPI-anchor assembly, step 3
   6-(alpha-D-glucosaminyl)-1-phosphatidyl-1D-myo-inositol + palmitoyl-CoA <-> 6-(alpha-D-glucosaminyl)-O-acyl-1-phosphatidyl-1D-myo-inositol + CoA  (cytoplasm)
   Genes: GWT1 [YJL091C]
2. GPI-anchor assembly, step 7
   6-O-{2-O-[(2-aminoethyl)phosphoryl]-alpha-D-mannosyl-(1->4)-alpha-D-glucosaminyl}-O-acyl-1-phosphatidyl-1D-myo-inositol + dolichyl D-mannosyl phosphate <-> 6-O-{alpha-D-mannosyl-(1->6)-2-O-[(2-aminoethyl)phosphoryl]-alpha-D-mannosyl-(1->4)-alpha-D-glucosaminyl}-O-acyl-1-phosphatidyl-1D-myo-inositol + dolichyl phosphate  (cytoplasm)
   Genes: GPI18 [YBR004C]

Cellular response to anaerobic conditions
1. soluble fumarate reductase
   FADH2 + fumarate <-> FAD + H+ + succinate  (cytoplasm)
   Genes: FRD1 [YEL047C]
   Note: model.S(601,351) curated (PR #222)
2. fumarate reductase (FMN)
   FMNH2 + fumarate <-> FMN + H+ + succinate  (cytoplasm)
   Genes: FRD1 [YEL047C]
   Note: MetaNetX ID curated (PR #220) | alternative MetaNetX ID MNXR99636 (PR #220) | model.S(601,767) curated (PR #222)

C5-branched dibasic acid metabolism
1. spontaneous cis-aconitate(3-) to trans-aconitate
   cis-aconitate <-> trans-aconitate  (cytoplasm)
2. spontaneous cis-aconitate(3-) to trans-aconitate
   cis-aconitate <-> trans-aconitate  (cytoplasm)

Propanoate metabolism
1. methylglyoxal synthase
   dihydroxyacetone phosphate -> methylglyoxal + phosphate  (cytoplasm)

Ascospore biosynthesis
1. 2,4-dienoyl-CoA reductase (trans-2,trans-4-dodecadienoyl-CoA)
   H+ + NADPH + trans-2,trans-4-dodecadienoyl-CoA -> NADP(+) + trans-dodec-3-enoyl-CoA  (cytoplasm)
   Genes: SPS19 [YNL202W]
2. 2,4-dienoyl-CoA reductase (trans-2,trans-4-tetradecadienoyl-CoA)
   H+ + NADPH + trans-2,trans-4-tetradecadienoyl-CoA -> NADP(+) + trans-tetradec-3-enoyl-CoA  (cytoplasm)
   Genes: SPS19 [YNL202W]

Superoxide metabolism
1. superoxide:superoxide oxidoreductase
   2 H+ + 2 superoxide -> hydrogen peroxide + oxygen  (cytoplasm)
   Genes: SOD2 [YHR008C]
   Note: added after new annotation (PR #142) | rxnDirection curated (PR #227)
2. superoxide:superoxide oxidoreductase
   2 H+ + 2 superoxide -> hydrogen peroxide + oxygen  (cytoplasm)
   Genes: SOD1 [YJR104C]
   Note: added after new annotation (PR #142) | rxnDirection curated (PR #227)

Transport [m, v]
1. Zinc transporter YKE4
   Zn(2+) (s_4026) <-> Zn(2+) (s_4027)  (cytoplasm)
   Genes: ZRC1 [YMR243C] or COT1 [YOR316C]
   Note: added after new annotation (PR #142)

Other
1. Benzil reductase ((S)-benzoin forming) IRC24 (EC 1.1.1.320) (Increased recombination centers protein 24)
   NADP(+) + (S)-benzoin <-> H+ + NADPH + benzil  (cytoplasm)
   Genes: IRC24 [YIR036C]
   Note: added after new annotation (PR #142)
2. Acylamide aminohydrolase
   H2O + Benzamide <-> ammonium + Benzoate  (cytoplasm)
   Genes: AMD2 [YDR242W]
   Note: added after new annotation (PR #142)

Threonylcarbamoyladenosine metabolism
1. ATP:L-threonyl,bicarbonate adenylyltransferase
   ATP + bicarbonate + L-threonine -> diphosphate + H2O + L-Threonylcarbamoyladenylate  (cytoplasm)
   Genes: SUA5 [YGL169W]
   Note: added after new annotation (PR #142)

Taurine and hypotaurine metabolism
1. alkaline phosphatase
   H2O + cysteamine S-phosphate -> phosphate + cysteamine  (cytoplasm)
2. Cysteamine:oxygen oxidoreductase
   oxygen + cysteamine -> H+ + hypotaurine  (cytoplasm)